Path2Models BMID000000142679: Lysine biosynthesis
Organism: Desulfomonile tiedjei (strain ATCC 49306 / DSM 6799 / DCB-1)
14 reactions and 12 genes.
The model assigns no subsystems; reactions are grouped by the KEGG pathway of their KEGG reaction, so a group may be only a fragment of its pathway. Arrows are two-way because the pipeline did not curate directions.

- ATP + L-aspartate(1-) <-> 4-phosphonato-L-aspartic acid(2-) + ADP in the intracellular. ATP:L-aspartate 4-phosphotransferase (EC 2.7.2.4), encoded by Desti_2997. KEGG R00480.
- H(+) + 4-phosphonato-L-aspartic acid(2-) + NADPH <-> L-aspartate 4-semialdehyde + NADP(+) + phosphate in the intracellular. L-Aspartate-4-semialdehyde:NADP+ oxidoreductase (phosphorylating) (EC 1.2.1.11), encoded by Desti_1763. KEGG R02291.
- H(+) + NADH(2-) + L-aspartate 4-semialdehyde <-> L-homoserine zwitterion + NAD(+) in the intracellular. L-Homoserine:NAD+ oxidoreductase (EC 1.1.1.3), encoded by Desti_1693. KEGG R01773.
- H(+) + L-aspartate 4-semialdehyde + NADPH <-> L-homoserine zwitterion + NADP(+) in the intracellular. L-homoserine:NADP+ oxidoreductase (EC 1.1.1.3), encoded by Desti_1693. KEGG R01775.
- H(+) + NADPH + (S)-2,3-dihydrodipicolinate <-> (S)-2,3,4,5-tetrahydrodipicolinate(2-) + NADP(+) in the intracellular. 2,3,4,5-Tetrahydrodipicolinate:NADP+ oxidoreductase (EC 1.3.1.26), encoded by Desti_3076. KEGG R04199.
- H(+) + H2O + (S)-2,3,4,5-tetrahydrodipicolinate(2-) + L-glutamate <-> 2-oxoglutarate + (2S,6S)-2,6-diaminopimelic acid dizwitterion in the intracellular. LL-2,6-diaminoheptanedioate:2-oxoglutarate aminotransferase (EC 2.6.1.83), encoded by Desti_1214. KEGG R07613.
- succinate(2-) + (2S,6S)-2,6-diaminopimelic acid dizwitterion <-> N-(3-carboxylatopropionyl)-LL-2,6-diaminopimelate(2-) + H2O in the intracellular. N-Succinyl-LL-2,6-diaminoheptanedioate amidohydrolase (EC 3.5.1.18), encoded by Desti_1115. KEGG R02734.
- (2S,6S)-2,6-diaminopimelic acid dizwitterion <-> meso-2,6-diaminopimelic acid dizwitterion in the intracellular. LL-2,6-Diaminoheptanedioate 2-epimerase (EC 5.1.1.7), encoded by Desti_3735. KEGG R02735.
- H(+) + meso-2,6-diaminopimelic acid dizwitterion <-> CO(2) + L-lysinium(1+) in the intracellular. meso-2,6-diaminoheptanedioate carboxy-lyase (L-lysine-forming) (EC 4.1.1.20), encoded by Desti_3078. KEGG R00451.
- H(+) + UDP-N-acetylmuramoyl-L-alanyl-D-gamma-glutamyl-meso-2,6-diaminoheptanedioate(4-) + ADP + phosphate <-> ATP + meso-2,6-diaminopimelic acid dizwitterion + UDP-N-acetylmuramoyl-L-alanyl-D-glutamate(4-) in the intracellular. UDP-N-acetylmuramoyl-L-alanyl-D-glutamate:(L)-meso-2,6-diaminoheptanedioate gamma-ligase (ADP-forming) (EC 6.3.2.13), encoded by Desti_4704. KEGG R02788.
- H(+) + NADH(2-) + (S)-2,3-dihydrodipicolinate <-> (S)-2,3,4,5-tetrahydrodipicolinate(2-) + NAD(+) in the intracellular. 2,3,4,5-Tetrahydrodipicolinate:NAD+ oxidoreductase (EC 1.3.1.26), encoded by Desti_3076. KEGG R04198.
- pyruvate + L-aspartate 4-semialdehyde <-> H(+) + H2O + (4S)-4-hydroxy-2,3,4,5-tetrahydro-(2S)-dipicolinate in the intracellular. L-aspartate-4-semialdehyde hydro-lyase [adding pyruvate and cyclizing; (2S,4S)-4-hydroxy-2,3,4,5-tetrahydrodipicolinate-forming] (EC 4.3.3.-, 4.3.3.7), encoded by Desti_3077. KEGG R10147.
- H(+) + UDP-N-acetylmuramoyl-L-alanyl-D-glutamyl-6-carboxy-L-lysyl-D-alanyl-D-alanine + ADP + phosphate <-> UDP-N-acetylmuramoyl-L-alanyl-D-gamma-glutamyl-meso-2,6-diaminoheptanedioate(4-) + ATP + D-alanyl-D-alanine in the intracellular. UDP-N-acetylmuramoyl-L-alanyl-D-glutamyl-meso-2,6-diaminoheptanedioate:D-alanyl-D-alanine ligase(ADP-forming) (EC 6.3.2.10, 6.3.2.15), encoded by Desti_4705. KEGG R04617.
- H2O + but-1-ene-1,2,4-tricarboxylate <-> (2R)-homocitrate in the intracellular. 2-Hydroxybutane-1,2,4-tricarboxylate hydro-lyase (EC 4.2.1.114, 4.2.1.36, 4.2.1.79), encoded by Desti_1767. KEGG R03444.